blankName (saracardoso/Metabolic_Models): Glycosphingolipid biosynthesis-ganglio series
Organism: Homo sapiens
32 reactions and 24 genes.

reaction | equation | compartment | EC | gene rule | PMID
MAR00815 | LacCer pool + UDP-N-acetyl-D-galactosamine → GA2 + H+ + UDP | cytosol | 2.4.1.92 | B4GALNT1 | -
MAR00816 | GA2 + UDP-galactose → GA1 + H+ + UDP | cytosol | 2.4.1.62 | B3GALT4 | -
MAR00817 | CMP-N-acetylneuraminate + GA1 → CMP + GM1b + H+ | cytosol | 2.4.99.4 | ST3GAL1 or ST3GAL4 or ST3GAL2 | -
MAR00822 | CMP-N-acetylneuraminate + GM1b → CMP + GD1c + H+ | cytosol | 2.4.99.- | ST8SIA5 | - Closed in the default model.
MAR00823 | CMP-N-acetylneuraminate + GM1b → CMP + GD1a + H+ | cytosol | 2.4.99.-, 2.4.99.7 | ST6GALNAC5 or ST6GALNAC4 or ST6GALNAC6 or ST6GALNAC3 | -
MAR00838 | GD1a + H2O → GM1 + N-acetylneuraminate | cytosol | 3.2.1.18 | NEU2 or NEU3 or NEU4 or NEU1 | -
MAR00830 | GM1 + H2O → galactose + GM2 | cytosol | 3.2.1.23 | LCT and GLB1L and GLB1 and TMPPE | -
MAR00828 | GM2 + H2O → GM3 + N-acetylgalactosamine | cytosol | 3.2.1.52 | HEXB or HEXD or HEXA | -
MAR00825 | GM3 + H2O → LacCer pool + N-acetylneuraminate | cytosol | 3.2.1.18 | NEU2 or NEU3 or NEU4 or NEU1 | - Closed in the default model.
MAR00824 | CMP-N-acetylneuraminate + LacCer pool → CMP + GM3 + H+ | cytosol | 2.4.99.9 | ST3GAL5 | -
MAR00827 | GM3 + UDP-N-acetyl-D-galactosamine → GM2 + H+ + UDP | cytosol | 2.4.1.92 | B4GALNT1 | -
MAR00829 | GM2 + UDP-galactose → GM1 + H+ + UDP | cytosol | 2.4.1.62 | B3GALT4 | - Closed in the default model.
MAR00837 | CMP-N-acetylneuraminate + GM1 → CMP + GD1a + H+ | cytosol | 2.4.99.4 | ST3GAL1 or ST3GAL4 or ST3GAL2 | -
MAR00839 | CMP-N-acetylneuraminate + GD1a → CMP + GT1a + H+ | cytosol | 2.4.99.- | ST8SIA5 | - Closed in the default model.
MAR00854 | CMP-N-acetylneuraminate + GT1a → CMP + GQ1b + H+ | cytosol | 2.4.99.8 | ST8SIA1 | -
MAR00847 | GQ1b + H2O → GT1b + N-acetylneuraminate | cytosol | 3.2.1.18 | NEU2 or NEU3 or NEU4 or NEU1 | - Closed in the default model.
MAR00845 | GT1b + H2O → GD1b + N-acetylneuraminate | cytosol | 3.2.1.18 | NEU2 or NEU3 or NEU4 or NEU1 | -
MAR00844 | CMP-N-acetylneuraminate + GD1b → CMP + GT1b + H+ | cytosol | 2.4.99.4 | ST3GAL1 or ST3GAL4 or ST3GAL2 | -
MAR00846 | CMP-N-acetylneuraminate + GT1b → CMP + GQ1b + H+ | cytosol | 2.4.99.- | ST8SIA5 | - Closed in the default model.
MAR00848 | CMP-N-acetylneuraminate + GT1b → CMP + GQ1balpha + H+ | cytosol | 2.4.99.- | ST6GALNAC6 | -
MAR00853 | CMP-N-acetylneuraminate + GD1a → CMP + GT1b + H+ | cytosol | 2.4.99.8 | ST8SIA1 | -
MAR00852 | CMP-N-acetylneuraminate + GM1 → CMP + GD1b + H+ | cytosol | 2.4.99.8 | ST8SIA1 | -
MAR00850 | GM2 + H2O → GA2 + N-acetylneuraminate | cytosol | 3.2.1.18 | NEU2 or NEU3 or NEU4 or NEU1 | - Closed in the default model.
MAR00821 | GA2 + H2O → LacCer pool + N-acetylgalactosamine | cytosol | 3.2.1.52 | HEXB or HEXD or HEXA | -
MAR00849 | CMP-N-acetylneuraminate + GA2 → CMP + GM2 + H+ | cytosol | 2.4.99.9 | ST6GALNAC2 or ST3GAL5 | - Closed in the default model.
MAR00851 | CMP-N-acetylneuraminate + GM2 → CMP + GD2 + H+ | cytosol | 2.4.99.8 | ST8SIA1 | -
MAR00843 | GD2 + UDP-galactose → GD1b + H+ + UDP | cytosol | 2.4.1.62 | B3GALT4 | -
MAR00841 | CMP-N-acetylneuraminate + GM3 → CMP + GD3 + H+ | cytosol | 2.4.99.8 | ST8SIA1 | -
MAR00842 | GD3 + UDP-N-acetyl-D-galactosamine → GD2 + H+ + UDP | cytosol | 2.4.1.92 | B4GALNT1 | - Closed in the default model.
MAR00855 | CMP-N-acetylneuraminate + GD3 → CMP + GT3 + H+ | cytosol | 2.4.99.8, 2.4.99.- | ST8SIA5 or ST8SIA1 | -
MAR00819 | GA1 + H2O → GA2 + galactose | cytosol | 3.2.1.23 | LCT and GLB1L and GLB1 and TMPPE | -
MAR00820 | CMP-N-acetylneuraminate + GA1 → CMP + GM1 + H+ | cytosol | 2.4.99.9 | ST3GAL5 | -

Genes: B4GALNT1, B3GALT4, ST3GAL1, ST3GAL4, ST3GAL2, LCT, GLB1L, GLB1, TMPPE, ST3GAL5, HEXB, HEXD, HEXA, ST8SIA5, ST6GALNAC5, ST6GALNAC4, ST6GALNAC6, ST6GALNAC3, NEU2, NEU3, NEU4, NEU1, ST8SIA1, ST6GALNAC2